One subsystem of Path2Models BMID000000142586, a genome-scale metabolic model of Brucella melitensis (strain M28): 10 reactions and 7 genes.
The model assigns no subsystems; reactions are grouped by the KEGG pathway of their KEGG reaction, so a group may be only a fragment of its pathway. Arrows are two-way because the pipeline did not curate directions.

- H(+) + ATP + flavin mononucleotide <-> diphosphate(3-) + FAD in the intracellular. ATP:FMN adenylyltransferase (EC 2.7.7.2), encoded by BM28_B0194.
- 3 H2O + GTP <-> 2 H(+) + diphosphate(3-) + formate + 2,5-diamino-4-hydroxy-6-(5-phosphonatoribosylamino)pyrimidine(3-) in the intracellular. GTP 7,8-8,9-dihydrolase (diphosphate-forming) (EC 3.5.4.25), encoded by BM28_A0450.
- H(+) + H2O + 2,5-diamino-4-hydroxy-6-(5-phosphonatoribosylamino)pyrimidine(3-) <-> NH4(+) + 5-amino-6-(5-phospho-D-ribosylamino)uracil in the intracellular. 2,5-Diamino-6-hydroxy-4-(5-phosphoribosylamino)-pyrimidine 2-aminohydrolase (EC 3.5.4.26), encoded by BM28_A0776.
- H(+) + 5-amino-6-(5-phospho-D-ribosylamino)uracil + NADPH <-> 5-amino-6-(5-phospho-D-ribitylamino)uracil + NADP(+) in the intracellular. 5-amino-6-(5-phosphoribitylamino)uracil:NADP+ 1'-oxidoreductase (EC 1.1.1.193), encoded by BM28_A0776.
- H(+) + 1-deoxy-L-glycero-tetrulose 4-phosphate + formate <-> D-ribulose 5-phosphate(2-) in the intracellular. D-ribulose 5-phosphate formate-lyase (L-3,4-dihydroxybutan-2-one 4-phosphate-forming) (EC 4.1.99.12), encoded by BM28_A0450.
- H(+) + flavin mononucleotide + ADP <-> riboflavin + ATP in the intracellular. ATP:riboflavin 5'-phosphotransferase (EC 2.7.1.26), encoded by BM28_B0194.
- H(+) + riboflavin + 5-amino-6-(D-ribitylamino)uracil <-> H(+) + 2 6,7-dimethyl-8-(1-D-ribityl)lumazine in the intracellular. 6,7-Dimethyl-8-(1-D-ribityl)lumazine:6,7-dimethyl-8-(1-D-ribityl)lumazine 2,3-butanediyltransferase (EC 2.5.1.9), encoded by BM28_A0777.
- H(+) + 6,7-dimethyl-8-(1-D-ribityl)lumazine + 2 H2O + phosphate <-> H(+) + 1-deoxy-L-glycero-tetrulose 4-phosphate + 5-amino-6-(D-ribitylamino)uracil in the intracellular. 5-amino-6-(D-ribitylamino)uracil butanedionetransferase (EC 2.5.1.78, 2.5.1.9), encoded by BM28_A0778 or BM28_B0659.
- H(+) + CDP + flavin mononucleotide <-> riboflavin + CTP(3-) in the intracellular. CTP:riboflavin 5'-phosphotransferase (EC 2.7.1.161), encoded by BM28_B0194.
- 5,6-dimethylbenzimidazole + H2O + D-erythrose 4-phosphate(2-) <-> FMNH2 + dioxygen in the intracellular. R09083 (EC 1.14.99.40), encoded by BM28_B1030.

Subsystem: Riboflavin metabolism